A KEGG organism pathway
Organism: Corynebacterium pseudotuberculosis FRC41 (Prokaryotes > Bacteria > Actinomycetota > Corynebacterium)
The steps and any description are KEGG's general ones. This genome's genes are matched to them by orthology.

[Reactions]
- Phosphatidate => CDP-diacylglycerol. CTP + Phosphatidate <=> Diphosphate + CDP-diacylglycerol (R01799, EC 2.7.7.41). Catalysed by phosphatidate cytidylyltransferase: CPFRC_06595.
- sn-Glycero-3-phosphocholine => sn-Glycerol 3-phosphate + Choline. sn-Glycero-3-phosphocholine + H2O <=> Choline + sn-Glycerol 3-phosphate (R01030, EC 3.1.4.46). Catalysed by glycerophosphoryl diester phosphodiesterase: CPFRC_09945, CPFRC_10055.
- sn-Glycerol 3-phosphate <=> Glycerone phosphate. sn-Glycerol 3-phosphate + NAD+ <=> Glycerone phosphate + NADH + H+ (R00842, EC 1.1.1.94). Catalysed by glycerol-3-phosphate dehydrogenase (NAD(P)+): CPFRC_04595.
- 1-Acyl-sn-glycerol 3-phosphate => Phosphatidate. Phosphatidate + CoA <=> 1-Acyl-sn-glycerol 3-phosphate + Acyl-CoA (R02241, EC 2.3.1.51). Catalysed by 1-acyl-sn-glycerol-3-phosphate acyltransferase: CPFRC_07135.
- sn-Glycerol 3-phosphate <=> Glycerone phosphate. sn-Glycerol 3-phosphate + NADP+ <=> Glycerone phosphate + NADPH + H+ (R00844, EC 1.1.1.94). Catalysed by glycerol-3-phosphate dehydrogenase (NAD(P)+): CPFRC_04595.
- sn-Glycerol 3-phosphate <=> Glycerone phosphate. sn-Glycerol 3-phosphate + FAD <=> Glycerone phosphate + FADH2 (R00848, EC 1.1.5.3). Catalysed by glycerol-3-phosphate dehydrogenase: CPFRC_09445.
- sn-Glycero-3-phosphoethanolamine => Ethanolamine + sn-Glycerol 3-phosphate. sn-Glycero-3-phosphoethanolamine + H2O <=> Ethanolamine + sn-Glycerol 3-phosphate (R01470, EC 3.1.4.46). Catalysed by glycerophosphoryl diester phosphodiesterase: CPFRC_09945, CPFRC_10055.
- CDP-diacylglycerol => Phosphatidylglycerophosphate. CDP-diacylglycerol + sn-Glycerol 3-phosphate <=> CMP + Phosphatidylglycerophosphate (R01801, EC 2.7.8.5). Catalysed by CDP-diacylglycerol---glycerol-3-phosphate 3-phosphatidyltransferase: pgsA (CPFRC_06360).
- Phosphatidylglycerol => Cardiolipin. 2 Phosphatidylglycerol <=> Cardiolipin + Glycerol (R07390, EC 2.7.8.-). Catalysed by cardiolipin synthase A/B: cls (CPFRC_09240).

The pathway described above: Glycerophospholipid metabolism - Corynebacterium pseudotuberculosis FRC41
KEGG pathway cpu00564
Class: Metabolism > Lipid metabolism
